Lactobacillus plantarum strain RI-509 (Tjmoutinho/Lactobacillus): Glycerolipid metabolism
Organism: Lactiplantibacillus plantarum
4 reactions and 9 genes.
The model file names no subsystems; reactions are grouped by the subsystem or pathway that their identifiers have in BiGG, VMH, KEGG or MetaCyc, so a group may be only a fragment of its pathway.

- ATP + Glycerol <-> ADP + H+ + Glycerol-3-phosphate in the cytosol. ATP:glycerol 3-phosphotransferase (EC 2.7.1.30), encoded by 1590_._380_._peg_._162 or 1590_._380_._peg_._3262.
- NAD + Glycerol <-> NADH + H+ + D-Glyceraldehyde in the cytosol. Glycerol:NAD+ oxidoreductase (EC 1.1.1.-, 1.1.1.1, 1.1.1.21), encoded by 1590_._380_._peg_._1096 or 1590_._380_._peg_._1547 or 1590_._380_._peg_._1627 or 1590_._380_._peg_._2894 or 1590_._380_._peg_._654.
- H2O + NAD + D-Glyceraldehyde -> NADH + 2 H+ + Glycerate in the cytosol. D-Glyceraldehyde:NAD+ oxidoreductase (EC 1.2.1.3), encoded by 1590_._380_._peg_._2959.
- NAD + 1,3-Propanediol <-> NADH + H+ + 3-Hydroxypropanal in the cytosol. propane-1,3-diol:NAD+ 1-oxidoreductase (EC 1.1.1.202), encoded by 1590_._380_._peg_._1095 or 1590_._380_._peg_._1095.